Lightreactions in an organism or community that the file does not name (part 21 of 52)
Subsystem of Model Exported from COBRA Toolbox (emilpaulitz/PCM), a genome-scale metabolic model of an organism or community that the file does not name. It holds 1629 reactions and 110 genes.

- 2 H2O, water [chloroplast] + 4 H+, proton [chloroplast] + 4 Photon [chloroplast] + 2 Plastoquinone-9 [chloroplast] + 0.0101535 prot_G00236 [chloroplast] + 0.00851752 prot_G00247 [chloroplast] + 0.0043989 prot_G00294 [chloroplast] + 0.00585607 prot_G00357 [chloroplast] + 0.00411388 prot_G00602 [chloroplast] + 0.00354605 prot_G00645 [chloroplast] + 0.00334461 prot_G00899 [chloroplast] + 0.00747528 prot_G01087 [chloroplast] + 0.0106338 prot_G01424 [chloroplast] + 0.0266649 prot_G01579 [chloroplast] + 0.0033811 prot_G01591 [chloroplast] + 0.0118793 prot_G01693 [chloroplast] + 0.0170967 prot_G01712 [chloroplast] + 0.0144323 prot_P56761 [chloroplast] + 0.00342562 prot_P56779 [chloroplast] + 0.00150243 prot_P56781 [chloroplast] + 0.0025454 prot_P56782 [chloroplast] + 0.00239724 prot_P56790 [chloroplast] + 0.00163125 prot_P60129 [chloroplast] + 0.00139477 prot_P61839 [chloroplast] + 0.00161446 prot_P62095 [chloroplast] + 0.00152104 prot_P62100 [chloroplast] + 0.00138054 prot_P62109 [chloroplast] + 0.00172321 prot_P62113 [chloroplast] -> O2, oxygen [chloroplast] + 4 H+, proton [thylakoidLumen] + 2 Plastoquinol-9 [chloroplast]. photosystem II (EC 1.10.3.9), encoded by ATSah_0_CG10480 and ATSah_0_CG10880 and ATSah_0_CG10990 and ATSah_0_CG11420 and ATSah_0_1G15510 and ATSah_0_1G42560 and ATSah_0_1G60130 and ATSah_0_1G70900 and ATSah_0_2G15380 and ATSah_0_2G30860 and ATSah_0_3G30240 and ATSah_0_4G14820 and ATSah_0_5G64760 and AtCg00070 and AtCg00080 and AtCg00220 and AtCg00270 and AtCg00300 and AtCg00550 and AtCg00560 and AtCg00570 and AtCg00580 and AtCg00690 and AtCg00700.
- 2 H2O, water [chloroplast] + 4 H+, proton [chloroplast] + 4 Photon [chloroplast] + 2 Plastoquinone-9 [chloroplast] + 0.0101535 prot_G00236 [chloroplast] + 0.00851752 prot_G00247 [chloroplast] + 0.0043989 prot_G00294 [chloroplast] + 0.00585607 prot_G00357 [chloroplast] + 0.00411388 prot_G00602 [chloroplast] + 0.00354605 prot_G00645 [chloroplast] + 0.00334461 prot_G00899 [chloroplast] + 0.00747528 prot_G01087 [chloroplast] + 0.0106338 prot_G01424 [chloroplast] + 0.0266649 prot_G01623 [chloroplast] + 0.0118793 prot_G01693 [chloroplast] + 0.0033811 prot_G01701 [chloroplast] + 0.0170967 prot_G01712 [chloroplast] + 0.0144323 prot_P56761 [chloroplast] + 0.00342562 prot_P56779 [chloroplast] + 0.00150243 prot_P56781 [chloroplast] + 0.0025454 prot_P56782 [chloroplast] + 0.00239724 prot_P56790 [chloroplast] + 0.00163125 prot_P60129 [chloroplast] + 0.00139477 prot_P61839 [chloroplast] + 0.00161446 prot_P62095 [chloroplast] + 0.00152104 prot_P62100 [chloroplast] + 0.00138054 prot_P62109 [chloroplast] + 0.00172321 prot_P62113 [chloroplast] -> O2, oxygen [chloroplast] + 4 H+, proton [thylakoidLumen] + 2 Plastoquinol-9 [chloroplast]. photosystem II (EC 1.10.3.9), encoded by ATSah_0_CG10560 and ATSah_0_CG10880 and ATSah_0_CG10890 and ATSah_0_CG11420 and ATSah_0_1G15510 and ATSah_0_1G42560 and ATSah_0_1G60130 and ATSah_0_1G70900 and ATSah_0_2G15380 and ATSah_0_2G30860 and ATSah_0_3G30240 and ATSah_0_4G14820 and ATSah_0_5G64760 and AtCg00070 and AtCg00080 and AtCg00220 and AtCg00270 and AtCg00300 and AtCg00550 and AtCg00560 and AtCg00570 and AtCg00580 and AtCg00690 and AtCg00700.
- 2 H2O, water [chloroplast] + 4 H+, proton [chloroplast] + 4 Photon [chloroplast] + 2 Plastoquinone-9 [chloroplast] + 0.0101535 prot_G00236 [chloroplast] + 0.00851752 prot_G00247 [chloroplast] + 0.0043989 prot_G00294 [chloroplast] + 0.00585607 prot_G00357 [chloroplast] + 0.00411388 prot_G00602 [chloroplast] + 0.00354605 prot_G00645 [chloroplast] + 0.00334461 prot_G00899 [chloroplast] + 0.00747528 prot_G01087 [chloroplast] + 0.0106338 prot_G01424 [chloroplast] + 0.0033811 prot_G01591 [chloroplast] + 0.0170967 prot_G01606 [chloroplast] + 0.0118793 prot_G01693 [chloroplast] + 0.0266649 prot_G01748 [chloroplast] + 0.0144323 prot_P56761 [chloroplast] + 0.00342562 prot_P56779 [chloroplast] + 0.00150243 prot_P56781 [chloroplast] + 0.0025454 prot_P56782 [chloroplast] + 0.00239724 prot_P56790 [chloroplast] + 0.00163125 prot_P60129 [chloroplast] + 0.00139477 prot_P61839 [chloroplast] + 0.00161446 prot_P62095 [chloroplast] + 0.00152104 prot_P62100 [chloroplast] + 0.00138054 prot_P62109 [chloroplast] + 0.00172321 prot_P62113 [chloroplast] -> O2, oxygen [chloroplast] + 4 H+, proton [thylakoidLumen] + 2 Plastoquinol-9 [chloroplast]. photosystem II (EC 1.10.3.9), encoded by ATSah_0_CG10210 and ATSah_0_CG10990 and ATSah_0_CG11090 and ATSah_0_CG11420 and ATSah_0_1G15510 and ATSah_0_1G42560 and ATSah_0_1G60130 and ATSah_0_1G70900 and ATSah_0_2G15380 and ATSah_0_2G30860 and ATSah_0_3G30240 and ATSah_0_4G14820 and ATSah_0_5G64760 and AtCg00070 and AtCg00080 and AtCg00220 and AtCg00270 and AtCg00300 and AtCg00550 and AtCg00560 and AtCg00570 and AtCg00580 and AtCg00690 and AtCg00700.
- 2 H2O, water [chloroplast] + 4 H+, proton [chloroplast] + 4 Photon [chloroplast] + 2 Plastoquinone-9 [chloroplast] + 0.0101535 prot_G00236 [chloroplast] + 0.00851752 prot_G00247 [chloroplast] + 0.0043989 prot_G00294 [chloroplast] + 0.00585607 prot_G00357 [chloroplast] + 0.00411388 prot_G00602 [chloroplast] + 0.00354605 prot_G00645 [chloroplast] + 0.00334461 prot_G00899 [chloroplast] + 0.00747528 prot_G01087 [chloroplast] + 0.0106338 prot_G01424 [chloroplast] + 0.0170967 prot_G01637 [chloroplast] + 0.0033811 prot_G01673 [chloroplast] + 0.0118793 prot_G01693 [chloroplast] + 0.0266649 prot_G01748 [chloroplast] + 0.0144323 prot_P56761 [chloroplast] + 0.00342562 prot_P56779 [chloroplast] + 0.00150243 prot_P56781 [chloroplast] + 0.0025454 prot_P56782 [chloroplast] + 0.00239724 prot_P56790 [chloroplast] + 0.00163125 prot_P60129 [chloroplast] + 0.00139477 prot_P61839 [chloroplast] + 0.00161446 prot_P62095 [chloroplast] + 0.00152104 prot_P62100 [chloroplast] + 0.00138054 prot_P62109 [chloroplast] + 0.00172321 prot_P62113 [chloroplast] -> O2, oxygen [chloroplast] + 4 H+, proton [thylakoidLumen] + 2 Plastoquinol-9 [chloroplast]. photosystem II (EC 1.10.3.9), encoded by ATSah_0_CG10210 and ATSah_0_CG10980 and ATSah_0_CG11100 and ATSah_0_CG11420 and ATSah_0_1G15510 and ATSah_0_1G42560 and ATSah_0_1G60130 and ATSah_0_1G70900 and ATSah_0_2G15380 and ATSah_0_2G30860 and ATSah_0_3G30240 and ATSah_0_4G14820 and ATSah_0_5G64760 and AtCg00070 and AtCg00080 and AtCg00220 and AtCg00270 and AtCg00300 and AtCg00550 and AtCg00560 and AtCg00570 and AtCg00580 and AtCg00690 and AtCg00700.
- 2 H2O, water [chloroplast] + 4 H+, proton [chloroplast] + 4 Photon [chloroplast] + 2 Plastoquinone-9 [chloroplast] + 0.0101535 prot_G00236 [chloroplast] + 0.00851752 prot_G00247 [chloroplast] + 0.0043989 prot_G00294 [chloroplast] + 0.00585607 prot_G00357 [chloroplast] + 0.00411388 prot_G00602 [chloroplast] + 0.00354605 prot_G00645 [chloroplast] + 0.00334461 prot_G00899 [chloroplast] + 0.00747528 prot_G01087 [chloroplast] + 0.0106338 prot_G01424 [chloroplast] + 0.0170967 prot_G01637 [chloroplast] + 0.0033811 prot_G01701 [chloroplast] + 0.0118793 prot_G01719 [chloroplast] + 0.0266649 prot_G01748 [chloroplast] + 0.0144323 prot_P56761 [chloroplast] + 0.00342562 prot_P56779 [chloroplast] + 0.00150243 prot_P56781 [chloroplast] + 0.0025454 prot_P56782 [chloroplast] + 0.00239724 prot_P56790 [chloroplast] + 0.00163125 prot_P60129 [chloroplast] + 0.00139477 prot_P61839 [chloroplast] + 0.00161446 prot_P62095 [chloroplast] + 0.00152104 prot_P62100 [chloroplast] + 0.00138054 prot_P62109 [chloroplast] + 0.00172321 prot_P62113 [chloroplast] -> O2, oxygen [chloroplast] + 4 H+, proton [thylakoidLumen] + 2 Plastoquinol-9 [chloroplast]. photosystem II (EC 1.10.3.9), encoded by ATSah_0_CG10210 and ATSah_0_CG10890 and ATSah_0_CG10980 and ATSah_0_CG11620 and ATSah_0_1G15510 and ATSah_0_1G42560 and ATSah_0_1G60130 and ATSah_0_1G70900 and ATSah_0_2G15380 and ATSah_0_2G30860 and ATSah_0_3G30240 and ATSah_0_4G14820 and ATSah_0_5G64760 and AtCg00070 and AtCg00080 and AtCg00220 and AtCg00270 and AtCg00300 and AtCg00550 and AtCg00560 and AtCg00570 and AtCg00580 and AtCg00690 and AtCg00700.
- 2 H2O, water [chloroplast] + 4 H+, proton [chloroplast] + 4 Photon [chloroplast] + 2 Plastoquinone-9 [chloroplast] + 0.0101535 prot_G00236 [chloroplast] + 0.00851752 prot_G00247 [chloroplast] + 0.0043989 prot_G00294 [chloroplast] + 0.00585607 prot_G00357 [chloroplast] + 0.00411388 prot_G00602 [chloroplast] + 0.00354605 prot_G00645 [chloroplast] + 0.00334461 prot_G00899 [chloroplast] + 0.00747528 prot_G01087 [chloroplast] + 0.0106338 prot_G01424 [chloroplast] + 0.0033811 prot_G01591 [chloroplast] + 0.0170967 prot_G01712 [chloroplast] + 0.0118793 prot_G01719 [chloroplast] + 0.0266649 prot_G01748 [chloroplast] + 0.0144323 prot_P56761 [chloroplast] + 0.00342562 prot_P56779 [chloroplast] + 0.00150243 prot_P56781 [chloroplast] + 0.0025454 prot_P56782 [chloroplast] + 0.00239724 prot_P56790 [chloroplast] + 0.00163125 prot_P60129 [chloroplast] + 0.00139477 prot_P61839 [chloroplast] + 0.00161446 prot_P62095 [chloroplast] + 0.00152104 prot_P62100 [chloroplast] + 0.00138054 prot_P62109 [chloroplast] + 0.00172321 prot_P62113 [chloroplast] -> O2, oxygen [chloroplast] + 4 H+, proton [thylakoidLumen] + 2 Plastoquinol-9 [chloroplast]. photosystem II (EC 1.10.3.9), encoded by ATSah_0_CG10210 and ATSah_0_CG10880 and ATSah_0_CG10990 and ATSah_0_CG11620 and ATSah_0_1G15510 and ATSah_0_1G42560 and ATSah_0_1G60130 and ATSah_0_1G70900 and ATSah_0_2G15380 and ATSah_0_2G30860 and ATSah_0_3G30240 and ATSah_0_4G14820 and ATSah_0_5G64760 and AtCg00070 and AtCg00080 and AtCg00220 and AtCg00270 and AtCg00300 and AtCg00550 and AtCg00560 and AtCg00570 and AtCg00580 and AtCg00690 and AtCg00700.
- 2 H2O, water [chloroplast] + 4 H+, proton [chloroplast] + 4 Photon [chloroplast] + 2 Plastoquinone-9 [chloroplast] + 0.0101535 prot_G00236 [chloroplast] + 0.00851752 prot_G00247 [chloroplast] + 0.0043989 prot_G00294 [chloroplast] + 0.00585607 prot_G00357 [chloroplast] + 0.00411388 prot_G00602 [chloroplast] + 0.00354605 prot_G00645 [chloroplast] + 0.00334461 prot_G00899 [chloroplast] + 0.00747528 prot_G01087 [chloroplast] + 0.0106338 prot_G01424 [chloroplast] + 0.0266649 prot_G01579 [chloroplast] + 0.0118793 prot_G01693 [chloroplast] + 0.0033811 prot_G01701 [chloroplast] + 0.0170967 prot_G01712 [chloroplast] + 0.0144323 prot_P56761 [chloroplast] + 0.00342562 prot_P56779 [chloroplast] + 0.00150243 prot_P56781 [chloroplast] + 0.0025454 prot_P56782 [chloroplast] + 0.00239724 prot_P56790 [chloroplast] + 0.00163125 prot_P60129 [chloroplast] + 0.00139477 prot_P61839 [chloroplast] + 0.00161446 prot_P62095 [chloroplast] + 0.00152104 prot_P62100 [chloroplast] + 0.00138054 prot_P62109 [chloroplast] + 0.00172321 prot_P62113 [chloroplast] -> O2, oxygen [chloroplast] + 4 H+, proton [thylakoidLumen] + 2 Plastoquinol-9 [chloroplast]. photosystem II (EC 1.10.3.9), encoded by ATSah_0_CG10480 and ATSah_0_CG10880 and ATSah_0_CG10890 and ATSah_0_CG11420 and ATSah_0_1G15510 and ATSah_0_1G42560 and ATSah_0_1G60130 and ATSah_0_1G70900 and ATSah_0_2G15380 and ATSah_0_2G30860 and ATSah_0_3G30240 and ATSah_0_4G14820 and ATSah_0_5G64760 and AtCg00070 and AtCg00080 and AtCg00220 and AtCg00270 and AtCg00300 and AtCg00550 and AtCg00560 and AtCg00570 and AtCg00580 and AtCg00690 and AtCg00700.
- 2 H2O, water [chloroplast] + 4 H+, proton [chloroplast] + 4 Photon [chloroplast] + 2 Plastoquinone-9 [chloroplast] + 0.0101535 prot_G00236 [chloroplast] + 0.00851752 prot_G00247 [chloroplast] + 0.0043989 prot_G00294 [chloroplast] + 0.00585607 prot_G00357 [chloroplast] + 0.00411388 prot_G00602 [chloroplast] + 0.00354605 prot_G00645 [chloroplast] + 0.00334461 prot_G00899 [chloroplast] + 0.00747528 prot_G01087 [chloroplast] + 0.0106338 prot_G01424 [chloroplast] + 0.0170967 prot_G01606 [chloroplast] + 0.0118793 prot_G01693 [chloroplast] + 0.0033811 prot_G01701 [chloroplast] + 0.0266649 prot_G01748 [chloroplast] + 0.0144323 prot_P56761 [chloroplast] + 0.00342562 prot_P56779 [chloroplast] + 0.00150243 prot_P56781 [chloroplast] + 0.0025454 prot_P56782 [chloroplast] + 0.00239724 prot_P56790 [chloroplast] + 0.00163125 prot_P60129 [chloroplast] + 0.00139477 prot_P61839 [chloroplast] + 0.00161446 prot_P62095 [chloroplast] + 0.00152104 prot_P62100 [chloroplast] + 0.00138054 prot_P62109 [chloroplast] + 0.00172321 prot_P62113 [chloroplast] -> O2, oxygen [chloroplast] + 4 H+, proton [thylakoidLumen] + 2 Plastoquinol-9 [chloroplast]. photosystem II (EC 1.10.3.9), encoded by ATSah_0_CG10210 and ATSah_0_CG10890 and ATSah_0_CG11090 and ATSah_0_CG11420 and ATSah_0_1G15510 and ATSah_0_1G42560 and ATSah_0_1G60130 and ATSah_0_1G70900 and ATSah_0_2G15380 and ATSah_0_2G30860 and ATSah_0_3G30240 and ATSah_0_4G14820 and ATSah_0_5G64760 and AtCg00070 and AtCg00080 and AtCg00220 and AtCg00270 and AtCg00300 and AtCg00550 and AtCg00560 and AtCg00570 and AtCg00580 and AtCg00690 and AtCg00700.
- 2 H2O, water [chloroplast] + 4 H+, proton [chloroplast] + 4 Photon [chloroplast] + 2 Plastoquinone-9 [chloroplast] + 0.0101535 prot_G00236 [chloroplast] + 0.00851752 prot_G00247 [chloroplast] + 0.0043989 prot_G00294 [chloroplast] + 0.00585607 prot_G00357 [chloroplast] + 0.00411388 prot_G00602 [chloroplast] + 0.00354605 prot_G00645 [chloroplast] + 0.00334461 prot_G00899 [chloroplast] + 0.00747528 prot_G01087 [chloroplast] + 0.0106338 prot_G01424 [chloroplast] + 0.0033811 prot_G01673 [chloroplast] + 0.0118793 prot_G01693 [chloroplast] + 0.0170967 prot_G01712 [chloroplast] + 0.0266649 prot_G01748 [chloroplast] + 0.0144323 prot_P56761 [chloroplast] + 0.00342562 prot_P56779 [chloroplast] + 0.00150243 prot_P56781 [chloroplast] + 0.0025454 prot_P56782 [chloroplast] + 0.00239724 prot_P56790 [chloroplast] + 0.00163125 prot_P60129 [chloroplast] + 0.00139477 prot_P61839 [chloroplast] + 0.00161446 prot_P62095 [chloroplast] + 0.00152104 prot_P62100 [chloroplast] + 0.00138054 prot_P62109 [chloroplast] + 0.00172321 prot_P62113 [chloroplast] -> O2, oxygen [chloroplast] + 4 H+, proton [thylakoidLumen] + 2 Plastoquinol-9 [chloroplast]. photosystem II (EC 1.10.3.9), encoded by ATSah_0_CG10210 and ATSah_0_CG10880 and ATSah_0_CG11100 and ATSah_0_CG11420 and ATSah_0_1G15510 and ATSah_0_1G42560 and ATSah_0_1G60130 and ATSah_0_1G70900 and ATSah_0_2G15380 and ATSah_0_2G30860 and ATSah_0_3G30240 and ATSah_0_4G14820 and ATSah_0_5G64760 and AtCg00070 and AtCg00080 and AtCg00220 and AtCg00270 and AtCg00300 and AtCg00550 and AtCg00560 and AtCg00570 and AtCg00580 and AtCg00690 and AtCg00700.
- 2 H2O, water [chloroplast] + 4 H+, proton [chloroplast] + 4 Photon [chloroplast] + 2 Plastoquinone-9 [chloroplast] + 0.0101535 prot_G00236 [chloroplast] + 0.00851752 prot_G00247 [chloroplast] + 0.0043989 prot_G00294 [chloroplast] + 0.00585607 prot_G00357 [chloroplast] + 0.00411388 prot_G00602 [chloroplast] + 0.00354605 prot_G00645 [chloroplast] + 0.00334461 prot_G00899 [chloroplast] + 0.00721216 prot_G00996 [chloroplast] + 0.0106338 prot_G01424 [chloroplast] + 0.0033811 prot_G01591 [chloroplast] + 0.0170967 prot_G01712 [chloroplast] + 0.0118793 prot_G01719 [chloroplast] + 0.0266649 prot_G01722 [chloroplast] + 0.0144323 prot_P56761 [chloroplast] + 0.00342562 prot_P56779 [chloroplast] + 0.00150243 prot_P56781 [chloroplast] + 0.0025454 prot_P56782 [chloroplast] + 0.00239724 prot_P56790 [chloroplast] + 0.00163125 prot_P60129 [chloroplast] + 0.00139477 prot_P61839 [chloroplast] + 0.00161446 prot_P62095 [chloroplast] + 0.00152104 prot_P62100 [chloroplast] + 0.00138054 prot_P62109 [chloroplast] + 0.00172321 prot_P62113 [chloroplast] -> O2, oxygen [chloroplast] + 4 H+, proton [thylakoidLumen] + 2 Plastoquinol-9 [chloroplast]. photosystem II (EC 1.10.3.9), encoded by ATSah_0_CG10620 and ATSah_0_CG10880 and ATSah_0_CG10990 and ATSah_0_CG11620 and ATSah_0_1G15510 and ATSah_0_1G42560 and ATSah_0_1G60130 and ATSah_0_1G70900 and ATSah_0_2G15380 and ATSah_0_2G30860 and ATSah_0_3G30240 and ATSah_0_4G29200 and ATSah_0_5G64760 and AtCg00070 and AtCg00080 and AtCg00220 and AtCg00270 and AtCg00300 and AtCg00550 and AtCg00560 and AtCg00570 and AtCg00580 and AtCg00690 and AtCg00700.
- 2 H2O, water [chloroplast] + 4 H+, proton [chloroplast] + 4 Photon [chloroplast] + 2 Plastoquinone-9 [chloroplast] + 0.0101535 prot_G00236 [chloroplast] + 0.00851752 prot_G00247 [chloroplast] + 0.0043989 prot_G00294 [chloroplast] + 0.00585607 prot_G00357 [chloroplast] + 0.00411388 prot_G00602 [chloroplast] + 0.00354605 prot_G00645 [chloroplast] + 0.00334461 prot_G00899 [chloroplast] + 0.00747528 prot_G01087 [chloroplast] + 0.0106338 prot_G01424 [chloroplast] + 0.0033811 prot_G01591 [chloroplast] + 0.0170967 prot_G01637 [chloroplast] + 0.0118793 prot_G01693 [chloroplast] + 0.0266649 prot_G01748 [chloroplast] + 0.0144323 prot_P56761 [chloroplast] + 0.00342562 prot_P56779 [chloroplast] + 0.00150243 prot_P56781 [chloroplast] + 0.0025454 prot_P56782 [chloroplast] + 0.00239724 prot_P56790 [chloroplast] + 0.00163125 prot_P60129 [chloroplast] + 0.00139477 prot_P61839 [chloroplast] + 0.00161446 prot_P62095 [chloroplast] + 0.00152104 prot_P62100 [chloroplast] + 0.00138054 prot_P62109 [chloroplast] + 0.00172321 prot_P62113 [chloroplast] -> O2, oxygen [chloroplast] + 4 H+, proton [thylakoidLumen] + 2 Plastoquinol-9 [chloroplast]. photosystem II (EC 1.10.3.9), encoded by ATSah_0_CG10210 and ATSah_0_CG10980 and ATSah_0_CG10990 and ATSah_0_CG11420 and ATSah_0_1G15510 and ATSah_0_1G42560 and ATSah_0_1G60130 and ATSah_0_1G70900 and ATSah_0_2G15380 and ATSah_0_2G30860 and ATSah_0_3G30240 and ATSah_0_4G14820 and ATSah_0_5G64760 and AtCg00070 and AtCg00080 and AtCg00220 and AtCg00270 and AtCg00300 and AtCg00550 and AtCg00560 and AtCg00570 and AtCg00580 and AtCg00690 and AtCg00700.
- 2 H2O, water [chloroplast] + 4 H+, proton [chloroplast] + 4 Photon [chloroplast] + 2 Plastoquinone-9 [chloroplast] + 0.0101535 prot_G00236 [chloroplast] + 0.00851752 prot_G00247 [chloroplast] + 0.0043989 prot_G00294 [chloroplast] + 0.00585607 prot_G00357 [chloroplast] + 0.00411388 prot_G00602 [chloroplast] + 0.00354605 prot_G00645 [chloroplast] + 0.00334461 prot_G00899 [chloroplast] + 0.00747528 prot_G01087 [chloroplast] + 0.0106338 prot_G01424 [chloroplast] + 0.0033811 prot_G01701 [chloroplast] + 0.0170967 prot_G01712 [chloroplast] + 0.0118793 prot_G01719 [chloroplast] + 0.0266649 prot_G01748 [chloroplast] + 0.0144323 prot_P56761 [chloroplast] + 0.00342562 prot_P56779 [chloroplast] + 0.00150243 prot_P56781 [chloroplast] + 0.0025454 prot_P56782 [chloroplast] + 0.00239724 prot_P56790 [chloroplast] + 0.00163125 prot_P60129 [chloroplast] + 0.00139477 prot_P61839 [chloroplast] + 0.00161446 prot_P62095 [chloroplast] + 0.00152104 prot_P62100 [chloroplast] + 0.00138054 prot_P62109 [chloroplast] + 0.00172321 prot_P62113 [chloroplast] -> O2, oxygen [chloroplast] + 4 H+, proton [thylakoidLumen] + 2 Plastoquinol-9 [chloroplast]. photosystem II (EC 1.10.3.9), encoded by ATSah_0_CG10210 and ATSah_0_CG10880 and ATSah_0_CG10890 and ATSah_0_CG11620 and ATSah_0_1G15510 and ATSah_0_1G42560 and ATSah_0_1G60130 and ATSah_0_1G70900 and ATSah_0_2G15380 and ATSah_0_2G30860 and ATSah_0_3G30240 and ATSah_0_4G14820 and ATSah_0_5G64760 and AtCg00070 and AtCg00080 and AtCg00220 and AtCg00270 and AtCg00300 and AtCg00550 and AtCg00560 and AtCg00570 and AtCg00580 and AtCg00690 and AtCg00700.
- 2 H2O, water [chloroplast] + 4 H+, proton [chloroplast] + 4 Photon [chloroplast] + 2 Plastoquinone-9 [chloroplast] + 0.0101535 prot_G00236 [chloroplast] + 0.00851752 prot_G00247 [chloroplast] + 0.0043989 prot_G00294 [chloroplast] + 0.00585607 prot_G00357 [chloroplast] + 0.00411388 prot_G00602 [chloroplast] + 0.00354605 prot_G00645 [chloroplast] + 0.00334461 prot_G00899 [chloroplast] + 0.00747528 prot_G01087 [chloroplast] + 0.0106338 prot_G01424 [chloroplast] + 0.0170967 prot_G01637 [chloroplast] + 0.0118793 prot_G01693 [chloroplast] + 0.0033811 prot_G01701 [chloroplast] + 0.0266649 prot_G01748 [chloroplast] + 0.0144323 prot_P56761 [chloroplast] + 0.00342562 prot_P56779 [chloroplast] + 0.00150243 prot_P56781 [chloroplast] + 0.0025454 prot_P56782 [chloroplast] + 0.00239724 prot_P56790 [chloroplast] + 0.00163125 prot_P60129 [chloroplast] + 0.00139477 prot_P61839 [chloroplast] + 0.00161446 prot_P62095 [chloroplast] + 0.00152104 prot_P62100 [chloroplast] + 0.00138054 prot_P62109 [chloroplast] + 0.00172321 prot_P62113 [chloroplast] -> O2, oxygen [chloroplast] + 4 H+, proton [thylakoidLumen] + 2 Plastoquinol-9 [chloroplast]. photosystem II (EC 1.10.3.9), encoded by ATSah_0_CG10210 and ATSah_0_CG10890 and ATSah_0_CG10980 and ATSah_0_CG11420 and ATSah_0_1G15510 and ATSah_0_1G42560 and ATSah_0_1G60130 and ATSah_0_1G70900 and ATSah_0_2G15380 and ATSah_0_2G30860 and ATSah_0_3G30240 and ATSah_0_4G14820 and ATSah_0_5G64760 and AtCg00070 and AtCg00080 and AtCg00220 and AtCg00270 and AtCg00300 and AtCg00550 and AtCg00560 and AtCg00570 and AtCg00580 and AtCg00690 and AtCg00700.
- 2 H2O, water [chloroplast] + 4 H+, proton [chloroplast] + 4 Photon [chloroplast] + 2 Plastoquinone-9 [chloroplast] + 0.0101535 prot_G00236 [chloroplast] + 0.00851752 prot_G00247 [chloroplast] + 0.0043989 prot_G00294 [chloroplast] + 0.00585607 prot_G00357 [chloroplast] + 0.00411388 prot_G00602 [chloroplast] + 0.00354605 prot_G00645 [chloroplast] + 0.00334461 prot_G00899 [chloroplast] + 0.00747528 prot_G01087 [chloroplast] + 0.0106338 prot_G01424 [chloroplast] + 0.0033811 prot_G01591 [chloroplast] + 0.0118793 prot_G01693 [chloroplast] + 0.0170967 prot_G01712 [chloroplast] + 0.0266649 prot_G01748 [chloroplast] + 0.0144323 prot_P56761 [chloroplast] + 0.00342562 prot_P56779 [chloroplast] + 0.00150243 prot_P56781 [chloroplast] + 0.0025454 prot_P56782 [chloroplast] + 0.00239724 prot_P56790 [chloroplast] + 0.00163125 prot_P60129 [chloroplast] + 0.00139477 prot_P61839 [chloroplast] + 0.00161446 prot_P62095 [chloroplast] + 0.00152104 prot_P62100 [chloroplast] + 0.00138054 prot_P62109 [chloroplast] + 0.00172321 prot_P62113 [chloroplast] -> O2, oxygen [chloroplast] + 4 H+, proton [thylakoidLumen] + 2 Plastoquinol-9 [chloroplast]. photosystem II (EC 1.10.3.9), encoded by ATSah_0_CG10210 and ATSah_0_CG10880 and ATSah_0_CG10990 and ATSah_0_CG11420 and ATSah_0_1G15510 and ATSah_0_1G42560 and ATSah_0_1G60130 and ATSah_0_1G70900 and ATSah_0_2G15380 and ATSah_0_2G30860 and ATSah_0_3G30240 and ATSah_0_4G14820 and ATSah_0_5G64760 and AtCg00070 and AtCg00080 and AtCg00220 and AtCg00270 and AtCg00300 and AtCg00550 and AtCg00560 and AtCg00570 and AtCg00580 and AtCg00690 and AtCg00700.
- 2 H2O, water [chloroplast] + 4 H+, proton [chloroplast] + 4 Photon [chloroplast] + 2 Plastoquinone-9 [chloroplast] + 0.0101535 prot_G00236 [chloroplast] + 0.00851752 prot_G00247 [chloroplast] + 0.0043989 prot_G00294 [chloroplast] + 0.00585607 prot_G00357 [chloroplast] + 0.00411388 prot_G00602 [chloroplast] + 0.00354605 prot_G00645 [chloroplast] + 0.00334461 prot_G00899 [chloroplast] + 0.00747528 prot_G01087 [chloroplast] + 0.0106338 prot_G01424 [chloroplast] + 0.0118793 prot_G01693 [chloroplast] + 0.0033811 prot_G01701 [chloroplast] + 0.0170967 prot_G01712 [chloroplast] + 0.0266649 prot_G01748 [chloroplast] + 0.0144323 prot_P56761 [chloroplast] + 0.00342562 prot_P56779 [chloroplast] + 0.00150243 prot_P56781 [chloroplast] + 0.0025454 prot_P56782 [chloroplast] + 0.00239724 prot_P56790 [chloroplast] + 0.00163125 prot_P60129 [chloroplast] + 0.00139477 prot_P61839 [chloroplast] + 0.00161446 prot_P62095 [chloroplast] + 0.00152104 prot_P62100 [chloroplast] + 0.00138054 prot_P62109 [chloroplast] + 0.00172321 prot_P62113 [chloroplast] -> O2, oxygen [chloroplast] + 4 H+, proton [thylakoidLumen] + 2 Plastoquinol-9 [chloroplast]. photosystem II (EC 1.10.3.9), encoded by ATSah_0_CG10210 and ATSah_0_CG10880 and ATSah_0_CG10890 and ATSah_0_CG11420 and ATSah_0_1G15510 and ATSah_0_1G42560 and ATSah_0_1G60130 and ATSah_0_1G70900 and ATSah_0_2G15380 and ATSah_0_2G30860 and ATSah_0_3G30240 and ATSah_0_4G14820 and ATSah_0_5G64760 and AtCg00070 and AtCg00080 and AtCg00220 and AtCg00270 and AtCg00300 and AtCg00550 and AtCg00560 and AtCg00570 and AtCg00580 and AtCg00690 and AtCg00700.
- 2 H2O, water [chloroplast] + 4 H+, proton [chloroplast] + 4 Photon [chloroplast] + 2 Plastoquinone-9 [chloroplast] + 0.0101535 prot_G00236 [chloroplast] + 0.00851752 prot_G00247 [chloroplast] + 0.0043989 prot_G00294 [chloroplast] + 0.00585607 prot_G00357 [chloroplast] + 0.00411388 prot_G00602 [chloroplast] + 0.00354605 prot_G00645 [chloroplast] + 0.00334461 prot_G00899 [chloroplast] + 0.00747528 prot_G01087 [chloroplast] + 0.0106338 prot_G01424 [chloroplast] + 0.0170967 prot_G01606 [chloroplast] + 0.0033811 prot_G01673 [chloroplast] + 0.0115563 prot_G01681 [chloroplast] + 0.0266649 prot_G01737 [chloroplast] + 0.0144323 prot_P56761 [chloroplast] + 0.00342562 prot_P56779 [chloroplast] + 0.00150243 prot_P56781 [chloroplast] + 0.0025454 prot_P56782 [chloroplast] + 0.00239724 prot_P56790 [chloroplast] + 0.00163125 prot_P60129 [chloroplast] + 0.00139477 prot_P61839 [chloroplast] + 0.00161446 prot_P62095 [chloroplast] + 0.00152104 prot_P62100 [chloroplast] + 0.00138054 prot_P62109 [chloroplast] + 0.00172321 prot_P62113 [chloroplast] -> O2, oxygen [chloroplast] + 4 H+, proton [thylakoidLumen] + 2 Plastoquinol-9 [chloroplast]. photosystem II (EC 1.10.3.9), encoded by ATSah_0_CG10340 and ATSah_0_CG10660 and ATSah_0_CG11090 and ATSah_0_CG11100 and ATSah_0_1G15510 and ATSah_0_1G42560 and ATSah_0_1G60130 and ATSah_0_1G70900 and ATSah_0_2G15380 and ATSah_0_2G30860 and ATSah_0_3G30240 and ATSah_0_4G14820 and ATSah_0_5G64760 and AtCg00070 and AtCg00080 and AtCg00220 and AtCg00270 and AtCg00300 and AtCg00550 and AtCg00560 and AtCg00570 and AtCg00580 and AtCg00690 and AtCg00700.
- 2 H2O, water [chloroplast] + 4 H+, proton [chloroplast] + 4 Photon [chloroplast] + 2 Plastoquinone-9 [chloroplast] + 0.0101535 prot_G00236 [chloroplast] + 0.00851752 prot_G00247 [chloroplast] + 0.0043989 prot_G00294 [chloroplast] + 0.00585607 prot_G00357 [chloroplast] + 0.00411388 prot_G00602 [chloroplast] + 0.00354605 prot_G00645 [chloroplast] + 0.00334461 prot_G00899 [chloroplast] + 0.00747528 prot_G01087 [chloroplast] + 0.0106338 prot_G01424 [chloroplast] + 0.0170967 prot_G01606 [chloroplast] + 0.0033811 prot_G01673 [chloroplast] + 0.0115563 prot_G01681 [chloroplast] + 0.0266649 prot_G01722 [chloroplast] + 0.0144323 prot_P56761 [chloroplast] + 0.00342562 prot_P56779 [chloroplast] + 0.00150243 prot_P56781 [chloroplast] + 0.0025454 prot_P56782 [chloroplast] + 0.00239724 prot_P56790 [chloroplast] + 0.00163125 prot_P60129 [chloroplast] + 0.00139477 prot_P61839 [chloroplast] + 0.00161446 prot_P62095 [chloroplast] + 0.00152104 prot_P62100 [chloroplast] + 0.00138054 prot_P62109 [chloroplast] + 0.00172321 prot_P62113 [chloroplast] -> O2, oxygen [chloroplast] + 4 H+, proton [thylakoidLumen] + 2 Plastoquinol-9 [chloroplast]. photosystem II (EC 1.10.3.9), encoded by ATSah_0_CG10340 and ATSah_0_CG10620 and ATSah_0_CG11090 and ATSah_0_CG11100 and ATSah_0_1G15510 and ATSah_0_1G42560 and ATSah_0_1G60130 and ATSah_0_1G70900 and ATSah_0_2G15380 and ATSah_0_2G30860 and ATSah_0_3G30240 and ATSah_0_4G14820 and ATSah_0_5G64760 and AtCg00070 and AtCg00080 and AtCg00220 and AtCg00270 and AtCg00300 and AtCg00550 and AtCg00560 and AtCg00570 and AtCg00580 and AtCg00690 and AtCg00700.
- 2 H2O, water [chloroplast] + 4 H+, proton [chloroplast] + 4 Photon [chloroplast] + 2 Plastoquinone-9 [chloroplast] + 0.0101535 prot_G00236 [chloroplast] + 0.00851752 prot_G00247 [chloroplast] + 0.0043989 prot_G00294 [chloroplast] + 0.00585607 prot_G00357 [chloroplast] + 0.00411388 prot_G00602 [chloroplast] + 0.00354605 prot_G00645 [chloroplast] + 0.00334461 prot_G00899 [chloroplast] + 0.00747528 prot_G01087 [chloroplast] + 0.0106338 prot_G01424 [chloroplast] + 0.0170967 prot_G01606 [chloroplast] + 0.0266649 prot_G01623 [chloroplast] + 0.0033811 prot_G01673 [chloroplast] + 0.0115563 prot_G01681 [chloroplast] + 0.0144323 prot_P56761 [chloroplast] + 0.00342562 prot_P56779 [chloroplast] + 0.00150243 prot_P56781 [chloroplast] + 0.0025454 prot_P56782 [chloroplast] + 0.00239724 prot_P56790 [chloroplast] + 0.00163125 prot_P60129 [chloroplast] + 0.00139477 prot_P61839 [chloroplast] + 0.00161446 prot_P62095 [chloroplast] + 0.00152104 prot_P62100 [chloroplast] + 0.00138054 prot_P62109 [chloroplast] + 0.00172321 prot_P62113 [chloroplast] -> O2, oxygen [chloroplast] + 4 H+, proton [thylakoidLumen] + 2 Plastoquinol-9 [chloroplast]. photosystem II (EC 1.10.3.9), encoded by ATSah_0_CG10340 and ATSah_0_CG10560 and ATSah_0_CG11090 and ATSah_0_CG11100 and ATSah_0_1G15510 and ATSah_0_1G42560 and ATSah_0_1G60130 and ATSah_0_1G70900 and ATSah_0_2G15380 and ATSah_0_2G30860 and ATSah_0_3G30240 and ATSah_0_4G14820 and ATSah_0_5G64760 and AtCg00070 and AtCg00080 and AtCg00220 and AtCg00270 and AtCg00300 and AtCg00550 and AtCg00560 and AtCg00570 and AtCg00580 and AtCg00690 and AtCg00700.
- 2 H2O, water [chloroplast] + 4 H+, proton [chloroplast] + 4 Photon [chloroplast] + 2 Plastoquinone-9 [chloroplast] + 0.0101535 prot_G00236 [chloroplast] + 0.00851752 prot_G00247 [chloroplast] + 0.0043989 prot_G00294 [chloroplast] + 0.00585607 prot_G00357 [chloroplast] + 0.00411388 prot_G00602 [chloroplast] + 0.00354605 prot_G00645 [chloroplast] + 0.00334461 prot_G00899 [chloroplast] + 0.00747528 prot_G01087 [chloroplast] + 0.0106338 prot_G01424 [chloroplast] + 0.0033811 prot_G01591 [chloroplast] + 0.0170967 prot_G01606 [chloroplast] + 0.0115563 prot_G01681 [chloroplast] + 0.0266649 prot_G01737 [chloroplast] + 0.0144323 prot_P56761 [chloroplast] + 0.00342562 prot_P56779 [chloroplast] + 0.00150243 prot_P56781 [chloroplast] + 0.0025454 prot_P56782 [chloroplast] + 0.00239724 prot_P56790 [chloroplast] + 0.00163125 prot_P60129 [chloroplast] + 0.00139477 prot_P61839 [chloroplast] + 0.00161446 prot_P62095 [chloroplast] + 0.00152104 prot_P62100 [chloroplast] + 0.00138054 prot_P62109 [chloroplast] + 0.00172321 prot_P62113 [chloroplast] -> O2, oxygen [chloroplast] + 4 H+, proton [thylakoidLumen] + 2 Plastoquinol-9 [chloroplast]. photosystem II (EC 1.10.3.9), encoded by ATSah_0_CG10340 and ATSah_0_CG10660 and ATSah_0_CG10990 and ATSah_0_CG11090 and ATSah_0_1G15510 and ATSah_0_1G42560 and ATSah_0_1G60130 and ATSah_0_1G70900 and ATSah_0_2G15380 and ATSah_0_2G30860 and ATSah_0_3G30240 and ATSah_0_4G14820 and ATSah_0_5G64760 and AtCg00070 and AtCg00080 and AtCg00220 and AtCg00270 and AtCg00300 and AtCg00550 and AtCg00560 and AtCg00570 and AtCg00580 and AtCg00690 and AtCg00700.
- 2 H2O, water [chloroplast] + 4 H+, proton [chloroplast] + 4 Photon [chloroplast] + 2 Plastoquinone-9 [chloroplast] + 0.0101535 prot_G00236 [chloroplast] + 0.00851752 prot_G00247 [chloroplast] + 0.0043989 prot_G00294 [chloroplast] + 0.00585607 prot_G00357 [chloroplast] + 0.00411388 prot_G00602 [chloroplast] + 0.00354605 prot_G00645 [chloroplast] + 0.00334461 prot_G00899 [chloroplast] + 0.00747528 prot_G01087 [chloroplast] + 0.0106338 prot_G01424 [chloroplast] + 0.0170967 prot_G01637 [chloroplast] + 0.0033811 prot_G01673 [chloroplast] + 0.0115563 prot_G01681 [chloroplast] + 0.0266649 prot_G01737 [chloroplast] + 0.0144323 prot_P56761 [chloroplast] + 0.00342562 prot_P56779 [chloroplast] + 0.00150243 prot_P56781 [chloroplast] + 0.0025454 prot_P56782 [chloroplast] + 0.00239724 prot_P56790 [chloroplast] + 0.00163125 prot_P60129 [chloroplast] + 0.00139477 prot_P61839 [chloroplast] + 0.00161446 prot_P62095 [chloroplast] + 0.00152104 prot_P62100 [chloroplast] + 0.00138054 prot_P62109 [chloroplast] + 0.00172321 prot_P62113 [chloroplast] -> O2, oxygen [chloroplast] + 4 H+, proton [thylakoidLumen] + 2 Plastoquinol-9 [chloroplast]. photosystem II (EC 1.10.3.9), encoded by ATSah_0_CG10340 and ATSah_0_CG10660 and ATSah_0_CG10980 and ATSah_0_CG11100 and ATSah_0_1G15510 and ATSah_0_1G42560 and ATSah_0_1G60130 and ATSah_0_1G70900 and ATSah_0_2G15380 and ATSah_0_2G30860 and ATSah_0_3G30240 and ATSah_0_4G14820 and ATSah_0_5G64760 and AtCg00070 and AtCg00080 and AtCg00220 and AtCg00270 and AtCg00300 and AtCg00550 and AtCg00560 and AtCg00570 and AtCg00580 and AtCg00690 and AtCg00700.
- 2 H2O, water [chloroplast] + 4 H+, proton [chloroplast] + 4 Photon [chloroplast] + 2 Plastoquinone-9 [chloroplast] + 0.0101535 prot_G00236 [chloroplast] + 0.00851752 prot_G00247 [chloroplast] + 0.0043989 prot_G00294 [chloroplast] + 0.00585607 prot_G00357 [chloroplast] + 0.00411388 prot_G00602 [chloroplast] + 0.00354605 prot_G00645 [chloroplast] + 0.00334461 prot_G00899 [chloroplast] + 0.00721216 prot_G00996 [chloroplast] + 0.0106338 prot_G01424 [chloroplast] + 0.0266649 prot_G01579 [chloroplast] + 0.0170967 prot_G01606 [chloroplast] + 0.0033811 prot_G01673 [chloroplast] + 0.0118793 prot_G01693 [chloroplast] + 0.0144323 prot_P56761 [chloroplast] + 0.00342562 prot_P56779 [chloroplast] + 0.00150243 prot_P56781 [chloroplast] + 0.0025454 prot_P56782 [chloroplast] + 0.00239724 prot_P56790 [chloroplast] + 0.00163125 prot_P60129 [chloroplast] + 0.00139477 prot_P61839 [chloroplast] + 0.00161446 prot_P62095 [chloroplast] + 0.00152104 prot_P62100 [chloroplast] + 0.00138054 prot_P62109 [chloroplast] + 0.00172321 prot_P62113 [chloroplast] -> O2, oxygen [chloroplast] + 4 H+, proton [thylakoidLumen] + 2 Plastoquinol-9 [chloroplast]. photosystem II (EC 1.10.3.9), encoded by ATSah_0_CG10480 and ATSah_0_CG11090 and ATSah_0_CG11100 and ATSah_0_CG11420 and ATSah_0_1G15510 and ATSah_0_1G42560 and ATSah_0_1G60130 and ATSah_0_1G70900 and ATSah_0_2G15380 and ATSah_0_2G30860 and ATSah_0_3G30240 and ATSah_0_4G29200 and ATSah_0_5G64760 and AtCg00070 and AtCg00080 and AtCg00220 and AtCg00270 and AtCg00300 and AtCg00550 and AtCg00560 and AtCg00570 and AtCg00580 and AtCg00690 and AtCg00700.
- 2 H2O, water [chloroplast] + 4 H+, proton [chloroplast] + 4 Photon [chloroplast] + 2 Plastoquinone-9 [chloroplast] + 0.0101535 prot_G00236 [chloroplast] + 0.00851752 prot_G00247 [chloroplast] + 0.0043989 prot_G00294 [chloroplast] + 0.00585607 prot_G00357 [chloroplast] + 0.00411388 prot_G00602 [chloroplast] + 0.00354605 prot_G00645 [chloroplast] + 0.00334461 prot_G00899 [chloroplast] + 0.00747528 prot_G01087 [chloroplast] + 0.0106338 prot_G01424 [chloroplast] + 0.0033811 prot_G01591 [chloroplast] + 0.0170967 prot_G01606 [chloroplast] + 0.0115563 prot_G01681 [chloroplast] + 0.0266649 prot_G01722 [chloroplast] + 0.0144323 prot_P56761 [chloroplast] + 0.00342562 prot_P56779 [chloroplast] + 0.00150243 prot_P56781 [chloroplast] + 0.0025454 prot_P56782 [chloroplast] + 0.00239724 prot_P56790 [chloroplast] + 0.00163125 prot_P60129 [chloroplast] + 0.00139477 prot_P61839 [chloroplast] + 0.00161446 prot_P62095 [chloroplast] + 0.00152104 prot_P62100 [chloroplast] + 0.00138054 prot_P62109 [chloroplast] + 0.00172321 prot_P62113 [chloroplast] -> O2, oxygen [chloroplast] + 4 H+, proton [thylakoidLumen] + 2 Plastoquinol-9 [chloroplast]. photosystem II (EC 1.10.3.9), encoded by ATSah_0_CG10340 and ATSah_0_CG10620 and ATSah_0_CG10990 and ATSah_0_CG11090 and ATSah_0_1G15510 and ATSah_0_1G42560 and ATSah_0_1G60130 and ATSah_0_1G70900 and ATSah_0_2G15380 and ATSah_0_2G30860 and ATSah_0_3G30240 and ATSah_0_4G14820 and ATSah_0_5G64760 and AtCg00070 and AtCg00080 and AtCg00220 and AtCg00270 and AtCg00300 and AtCg00550 and AtCg00560 and AtCg00570 and AtCg00580 and AtCg00690 and AtCg00700.
- 2 H2O, water [chloroplast] + 4 H+, proton [chloroplast] + 4 Photon [chloroplast] + 2 Plastoquinone-9 [chloroplast] + 0.0101535 prot_G00236 [chloroplast] + 0.00851752 prot_G00247 [chloroplast] + 0.0043989 prot_G00294 [chloroplast] + 0.00585607 prot_G00357 [chloroplast] + 0.00411388 prot_G00602 [chloroplast] + 0.00354605 prot_G00645 [chloroplast] + 0.00334461 prot_G00899 [chloroplast] + 0.00747528 prot_G01087 [chloroplast] + 0.0106338 prot_G01424 [chloroplast] + 0.0170967 prot_G01637 [chloroplast] + 0.0033811 prot_G01673 [chloroplast] + 0.0115563 prot_G01681 [chloroplast] + 0.0266649 prot_G01722 [chloroplast] + 0.0144323 prot_P56761 [chloroplast] + 0.00342562 prot_P56779 [chloroplast] + 0.00150243 prot_P56781 [chloroplast] + 0.0025454 prot_P56782 [chloroplast] + 0.00239724 prot_P56790 [chloroplast] + 0.00163125 prot_P60129 [chloroplast] + 0.00139477 prot_P61839 [chloroplast] + 0.00161446 prot_P62095 [chloroplast] + 0.00152104 prot_P62100 [chloroplast] + 0.00138054 prot_P62109 [chloroplast] + 0.00172321 prot_P62113 [chloroplast] -> O2, oxygen [chloroplast] + 4 H+, proton [thylakoidLumen] + 2 Plastoquinol-9 [chloroplast]. photosystem II (EC 1.10.3.9), encoded by ATSah_0_CG10340 and ATSah_0_CG10620 and ATSah_0_CG10980 and ATSah_0_CG11100 and ATSah_0_1G15510 and ATSah_0_1G42560 and ATSah_0_1G60130 and ATSah_0_1G70900 and ATSah_0_2G15380 and ATSah_0_2G30860 and ATSah_0_3G30240 and ATSah_0_4G14820 and ATSah_0_5G64760 and AtCg00070 and AtCg00080 and AtCg00220 and AtCg00270 and AtCg00300 and AtCg00550 and AtCg00560 and AtCg00570 and AtCg00580 and AtCg00690 and AtCg00700.